Cardiolipin Biosynthesis CL(14:0/18:2(9Z,11Z)/20:0/22:0) (PW202728)

Organism: Homo sapiens
Category: Metabolic

Summary
Cardiolipin (CL) is an important component of the inner mitochondrial membrane where it constitutes about 20% of the total lipid composition. It is essential for the optimal function of numerous enzymes that are involved in mitochondrial energy metabolism (Wikipedia). Cardiolipin biosynthesis occurs mainly in the mitochondria, but there also exists an alternative synthesis route for CDP-diacylglycerol that takes place in the endoplasmic reticulum. This second route may supplement this pathway. All membrane-localized enzymes are coloured dark green in the image. First, dihydroxyacetone phosphate (or glycerone phosphate) from glycolysis is used by the cytosolic enzyme glycerol-3-phosphate dehydrogenase [NAD(+)] to synthesize sn-glycerol 3-phosphate. Second, the mitochondrial outer membrane enzyme glycerol-3-phosphate acyltransferase esterifies an acyl-group to the sn-1 position of sn-glycerol 3-phosphate to form 1-acyl-sn-glycerol 3-phosphate (lysophosphatidic acid or LPA). Third, the enzyme 1-acyl-sn-glycerol-3-phosphate acyltransferase converts LPA into phosphatidic acid (PA or 1,2-diacyl-sn-glycerol 3-phosphate) by esterifying an acyl-group to the sn-2 position of the glycerol backbone. PA is then transferred to the inner mitochondrial membrane to continue cardiolipin synthesis. Fourth, magnesium-dependent phosphatidate cytidylyltransferase catalyzes the conversion of PA into CDP-diacylglycerol. Fifth, CDP-diacylglycerol--glycerol-3-phosphate 3-phosphatidyltransferase synthesizes phosphatidylglycerophosphate (PGP). Sixth, phosphatidylglycerophosphatase and protein-tyrosine phosphatase dephosphorylates PGP to form phosphatidylglycerol (PG). Last, cardiolipin synthase catalyzes the synthesis of cardiolipin by transferring a phosphatidyl group from a second CDP-diacylglycerol to PG. It requires a divalent metal cation cofactor.

Proteins
Glycerol-3-phosphate dehydrogenase [NAD(+)], cytoplasmic (GPD1, P21695); 1-Acyl-sn-glycerol-3-phosphate acyltransferase epsilon (AGPAT5, Q9NUQ2); Phosphatidate cytidylyltransferase 2 (CDS2, O95674); CDP-diacylglycerol--glycerol-3-phosphate 3-phosphatidyltransferase, mitochondrial (PGS1, Q32NB8); Phosphatidylglycerophosphatase and protein-tyrosine phosphatase 1 (PTPMT1, Q8WUK0); Cardiolipin synthase (CRLS1, Q9UJA2); Glycerol-3-phosphate acyltransferase

Genes in the diagram
GPAM

Metabolites
(9Z,11Z)-Octadecadienoyl-CoA; CDP-DG(20:0/22:0); Coenzyme A; Cytidine monophosphate; Cytidine triphosphate; Dihydroxyacetone phosphate; Glycerol 3-phosphate; Hydrogen Ion; LysoPA(14:0/0:0); NAD; NADH; PG(16:0/16:0); Phosphate; Pyrophosphate; Tetradecanoyl-CoA ; Water

Reactions among these elements
1. Dihydroxyacetone phosphate + NADH => Glycerol 3-phosphate + NAD; enzyme: Glycerol-3-phosphate dehydrogenase [NAD(+)], cytoplasmic (GPD1)
2. Tetradecanoyl-CoA  + Glycerol 3-phosphate => Coenzyme A + LysoPA(14:0/0:0); enzyme: Glycerol-3-phosphate acyltransferase (GPAM), glycerol-3-phosphate acyltransferase

References
PMID 16678169, PMID 21173190, PMID 22409430, PMID 16460752